One subsystem of SRR9205578.asm1 (Gibbons-Lab/2021_microbiome_course_data), a genome-scale metabolic model of an organism or community that the file does not name: 3 reactions and 9 genes.
The model file names no subsystems; reactions are grouped by the subsystem or pathway that their identifiers have in BiGG, VMH, KEGG or MetaCyc, so a group may be only a fragment of its pathway.

1. Cytochrome-c oxidase (2 protons translocated) periplasm, EC 1.9.3.1
   2 Ferrocytochrome C [cytosol] + 4 H+ [cytosol] + 0.5 O2 [cytosol] → 2 Ferricytochrome c [cytosol] + H2O [cytosol] + 2 H+ [periplasm]

2. Menaquinone cytochrome oxidoreductase (periplasmic) 3 proton translocated / 2e-
   2 Ferricytochrome c [cytosol] + H+ [cytosol] + Menaquinol 8 [cytosol] → 2 Ferrocytochrome C [cytosol] + 3 H+ [periplasm] + Menaquinone 8 [cytosol]
   Genes: k141_0_74 and k141_0_75 and k141_23_113

3. Hydrogenase (menaquinone8: 2 protons)
   Hydrogen [cytosol] + 2 H+ [cytosol] + Menaquinone 8 [cytosol] → 2 H+ [extracellular space] + Menaquinol 8 [cytosol]
   Genes: k141_12_15 and k141_12_16 and k141_14_18 and k141_14_19 and k141_14_20 and k141_14_21

Genes: k141_0_74, k141_0_75, k141_23_113, k141_12_15, k141_12_16, k141_14_18, k141_14_19, k141_14_20, k141_14_21

Subsystem: Energy Metabolism